Pathway: Sphingolipid metabolism - Acinetobacter sp. Z1
KEGG pathway acik00600
Organism: Acinetobacter sp. Z1 (Prokaryotes > Bacteria > other Gammaproteobacteria > Acinetobacter)
Projected from a reference pathway through KEGG orthologs, so not all of it need apply to this organism.
Only part of this genome's gene assignments is listed here.
Class: Metabolism > Lipid metabolism

Reactions:
N-Acylsphingosine => Sphingosine. N-Acylsphingosine + H2O <=> Fatty acid + Sphingosine (R01494, EC 3.5.1.23). Catalysed by neutral ceramidase: NGC85_12045.
Dihydroceramide => Sphinganine. Dihydroceramide + H2O <=> Fatty acid + Sphinganine (R06518, EC 3.5.1.23). Catalysed by neutral ceramidase: NGC85_12045.
Phytoceramide => Phytosphingosine. Phytoceramide + H2O <=> Fatty acid + Phytosphingosine (R06528, EC 3.5.1.23). Catalysed by neutral ceramidase: NGC85_12045.
